Inositol phosphate metabolism in Helicobacter pylori (strain J99 / ATCC 700824)
Subsystem of Path2Models BMID000000141479, a genome-scale metabolic model of Helicobacter pylori (strain J99 / ATCC 700824). It holds 1 reaction and 2 genes.
The model assigns no subsystems; reactions are grouped by the KEGG pathway of their KEGG reaction, so a group may be only a fragment of its pathway. Arrows are two-way because the pipeline did not curate directions.

1. D-glyceraldehyde-3-phosphate aldose-ketose-isomerase, EC 5.3.1.1
   glycerone phosphate ⇌ D-glyceraldehyde 3-phosphate  (intracellular)
   Genes: jhp0180 or MetaCyc_GJB9_187_MONOMER

Genes: jhp0180, MetaCyc_GJB9_187_MONOMER